Nucleotide metabolism in Arabidopsis thaliana
Subsystem of Model Exported from COBRA Toolbox (emilpaulitz/PCM), a genome-scale metabolic model of Arabidopsis thaliana. It holds 93 reactions and 13 genes.

- adenylo-succinate + 2.14259 prot_F4I1L9 => Adenosine 5-monophosphate + Fumarate in the chloroplast. N6-(1,2-dicarboxyethyl)AMP AMP-lyase (fumarate-forming) (EC 4.3.2.2), encoded by AT1G36280.
- Adenosine 5-monophosphate + Adenosine 5-triphosphate + 0.0207624 prot_Q8VYL1 => 2 Adenosine 5-diphosphate in the chloroplast. ATP:AMP phosphotransferase (EC 2.7.4.3), encoded by AT5G35170.
- 2 Adenosine 5-diphosphate + 0.0207624 prot_Q8VYL1 => Adenosine 5-monophosphate + Adenosine 5-triphosphate in the chloroplast. ATP:AMP phosphotransferase (reversible) (EC 2.7.4.3), encoded by AT5G35170.
- Adenosine 5-monophosphate + H2O, water + H+, proton + 0.306794 prot_standard => Inosine 5-Monophosphate + Ammonia in the chloroplast. AMP aminohydrolase (EC 3.5.4.17, 3.5.4.6), no gene assigned. Evidence and GPR from Uniprot or BRENDA
- H2O, water + H+, proton + Inosine 5-Monophosphate + NAD+ + 0.306794 prot_standard => NADH + Xanthosine 5'-phosphate in the chloroplast. IMP:NAD+ oxidoreductase (EC 1.1.1.205), no gene assigned. Evidence and GPR from Uniprot or BRENDA
- NADH + Xanthosine 5'-phosphate + 0.306794 prot_standard => H2O, water + H+, proton + Inosine 5-Monophosphate + NAD+ in the chloroplast. IMP:NAD+ oxidoreductase (reversible) (EC 1.1.1.205), no gene assigned. Evidence and GPR from Uniprot or BRENDA
- H2O, water + Adenosine 5-triphosphate + 0.306794 prot_standard => Adenosine 5-monophosphate + Diphosphate, Pyrophosphate + H+, proton in the chloroplast. ATP pyrophosphohydrolase (EC 3.1.4.1, 3.6.1.8, 3.6.1.9), no gene assigned.
- Adenosine 5-monophosphate + H2O, water + 0.306794 prot_standard => Orthophosphate + Adenosine in the chloroplast. adenosine 5'-monophosphate phosphohydrolase (EC 3.1.3.5), no gene assigned. Evidence and GPR from Uniprot or BRENDA
- Adenosine 5-triphosphate + Adenosine + 0.306794 prot_standard => Adenosine 5-monophosphate + Adenosine 5-diphosphate + H+, proton in the chloroplast. ATP:adenosine 5'-phosphotransferase (EC 2.7.1.20), no gene assigned. Evidence and GPR from Uniprot or BRENDA
- Adenosine 5-monophosphate + Diphosphate, Pyrophosphate + 0.0271564 prot_P31166 => Adenine + 5-Phosphoribosyl 1-pyrophosphate in the chloroplast. AMP:diphosphate phospho-D-ribosyltransferase (EC 2.4.2.7), encoded by APT1.
- Adenine + 5-Phosphoribosyl 1-pyrophosphate + 0.785876 prot_P31166 => Adenosine 5-monophosphate + Diphosphate, Pyrophosphate in the chloroplast. AMP:diphosphate phospho-D-ribosyltransferase (reversible) (EC 2.4.2.7), encoded by APT1.
- Diphosphate, Pyrophosphate + Uridine 5-phosphate + 1.46607 prot_Q9M336 => 5-Phosphoribosyl 1-pyrophosphate + Uracil in the chloroplast. UMP:diphosphate phospho-alpha-D-ribosyltransferase (EC 2.4.2.9), encoded by UPP.
- 5-Phosphoribosyl 1-pyrophosphate + Uracil + 1.46607 prot_Q9M336 => Diphosphate, Pyrophosphate + Uridine 5-phosphate in the chloroplast. UMP:diphosphate phospho-alpha-D-ribosyltransferase (reversible) (EC 2.4.2.9), encoded by UPP.
- Adenosine 5-triphosphate + Uridine 5-phosphate + 1.17539 prot_Q9LSA9 => Adenosine 5-diphosphate + Uridine diphosphate in the chloroplast. ATP:UMP phosphotransferase (EC 2.7.4.14, 2.7.4.22), encoded by AT3G18680.
- Adenosine 5-diphosphate + Uridine diphosphate + 1.17539 prot_Q9LSA9 => Adenosine 5-triphosphate + Uridine 5-phosphate in the chloroplast. ATP:UMP phosphotransferase (reversible) (EC 2.7.4.14, 2.7.4.22), encoded by AT3G18680.
- Adenosine 5-triphosphate + Uridine diphosphate + 0.00342846 prot_O49203 => Adenosine 5-diphosphate + Uridine triphosphate in the chloroplast. ATP:UDP phosphotransferase (EC 2.7.4.6), encoded by NDPK3.
- Adenosine 5-diphosphate + 2 H+, proton + Guanosine diphosphate + 0.126103 prot_Q94JM2 => Adenosine 5-triphosphate + GMP in the chloroplast. ATP:GMP phosphotransferase (reversible) (EC 2.7.4.8), encoded by AT3G06200. Imported from aragem model, gpr from Uniprot
- Adenosine 5-triphosphate + Uridine diphosphate + 0.00692779 prot_F4JPD8 => Adenosine 5-diphosphate + Uridine triphosphate in the chloroplast. ATP:UDP phosphotransferase (EC 2.7.4.6), encoded by AT4G23895.
- Adenosine 5-diphosphate + CDP + 0.306794 prot_standard => Adenosine 5-triphosphate + Cytidine 5-monophosphate in the chloroplast. ATP:CMP phosphotransferase (reversible) (EC 2.7.4.14, 2.7.4.25), no gene assigned. Imported from aragem model, gpr from Uniprot
- Adenosine 5-triphosphate + Uridine diphosphate + 0.00343365 prot_Q8LAH8 => Adenosine 5-diphosphate + Uridine triphosphate in the chloroplast. ATP:UDP phosphotransferase (EC 2.7.4.6), encoded by AT4G23900.
- Adenosine 5-diphosphate + ITP + 0.00342846 prot_O49203 => Adenosine 5-triphosphate + H+, proton + IDP in the chloroplast. ATP:IDP phosphotransferase (reversible) (EC 2.7.4.6), encoded by NDPK3.
- Adenosine 5-triphosphate + Uridine diphosphate + 0.00340394 prot_O64903 => Adenosine 5-diphosphate + Uridine triphosphate in the chloroplast. ATP:UDP phosphotransferase (EC 2.7.4.6), encoded by NDPK2.
- Adenosine 5-diphosphate + ITP + 0.00692779 prot_F4JPD8 => Adenosine 5-triphosphate + H+, proton + IDP in the chloroplast. ATP:IDP phosphotransferase (reversible) (EC 2.7.4.6), encoded by AT4G23895.
- Adenosine 5-triphosphate + Guanosine diphosphate + 0.00342846 prot_O49203 => Adenosine 5-diphosphate + Guanosine triphosphate in the chloroplast. ATP:GDP phosphotransferase (EC 2.7.4.6), encoded by NDPK3.
- Adenosine 5-diphosphate + ITP + 0.00343365 prot_Q8LAH8 => Adenosine 5-triphosphate + H+, proton + IDP in the chloroplast. ATP:IDP phosphotransferase (reversible) (EC 2.7.4.6), encoded by AT4G23900.
- Adenosine 5-triphosphate + Guanosine diphosphate + 0.00692779 prot_F4JPD8 => Adenosine 5-diphosphate + Guanosine triphosphate in the chloroplast. ATP:GDP phosphotransferase (EC 2.7.4.6), encoded by AT4G23895.
- Adenosine 5-diphosphate + ITP + 0.00340394 prot_O64903 => Adenosine 5-triphosphate + H+, proton + IDP in the chloroplast. ATP:IDP phosphotransferase (reversible) (EC 2.7.4.6), encoded by NDPK2.
- Adenosine 5-triphosphate + Guanosine diphosphate + 0.00343365 prot_Q8LAH8 => Adenosine 5-diphosphate + Guanosine triphosphate in the chloroplast. ATP:GDP phosphotransferase (EC 2.7.4.6), encoded by AT4G23900.
- Adenosine 5-diphosphate + Thioredoxin + 0.306794 prot_standard => H2O, water + dADP + Thioredoxin disulfide in the chloroplast. 2'-deoxyadenosine 5'-diphosphate:oxidized-thioredoxin 2'-oxidoreductase (EC 1.17.4.1), no gene assigned. Evidence and GPR from Uniprot or BRENDA
- H2O, water + Guanosine triphosphate + 0.306794 prot_standard => Orthophosphate + H+, proton + Guanosine diphosphate in the chloroplast. GTP phosphohydrolase (EC 3.6.1.5, 3.6.5.1, 3.6.5.2, 3.6.5.3), no gene assigned. Imported from aragem model, gpr from Uniprot
- Adenosine 5-triphosphate + H+, proton + IDP + 0.00342846 prot_O49203 => Adenosine 5-diphosphate + ITP in the chloroplast. ATP:IDP phosphotransferase (EC 2.7.4.6), encoded by NDPK3.
- Adenosine 5-diphosphate + dTTP + 0.00342846 prot_O49203 => Adenosine 5-triphosphate + H+, proton + dTDP in the chloroplast. ATP:dTDP phosphotransferase (reversible) (EC 2.7.4.6), encoded by NDPK3.
- Adenosine 5-triphosphate + Guanosine diphosphate + 0.00340394 prot_O64903 => Adenosine 5-diphosphate + Guanosine triphosphate in the chloroplast. ATP:GDP phosphotransferase (EC 2.7.4.6), encoded by NDPK2.
- Adenosine 5-diphosphate + dTTP + 0.00343365 prot_Q8LAH8 => Adenosine 5-triphosphate + H+, proton + dTDP in the chloroplast. ATP:dTDP phosphotransferase (reversible) (EC 2.7.4.6), encoded by AT4G23900.
- Adenosine 5-triphosphate + GMP + 0.126103 prot_Q94JM2 => Adenosine 5-diphosphate + 2 H+, proton + Guanosine diphosphate in the chloroplast. ATP:GMP phosphotransferase (EC 2.7.4.8), encoded by AT3G06200. Imported from aragem model, gpr from Uniprot
- Adenosine 5-diphosphate + dTTP + 0.00340394 prot_O64903 => Adenosine 5-triphosphate + H+, proton + dTDP in the chloroplast. ATP:dTDP phosphotransferase (reversible) (EC 2.7.4.6), encoded by NDPK2.
- Adenosine 5-triphosphate + Cytidine 5-monophosphate + 0.306794 prot_standard => Adenosine 5-diphosphate + CDP in the chloroplast. ATP:CMP phosphotransferase (EC 2.7.4.14, 2.7.4.25), no gene assigned. Imported from aragem model, gpr from Uniprot
- Adenosine 5-diphosphate + dCTP + 0.00342846 prot_O49203 => Adenosine 5-triphosphate + H+, proton + dCDP in the chloroplast. ATP:dCDP phosphotransferase (reversible) (EC 2.7.4.6), encoded by NDPK3.
- Adenosine 5-triphosphate + Cytidine + 0.0537798 prot_Q9LK34 => Adenosine 5-diphosphate + H+, proton + Cytidine 5-monophosphate in the chloroplast. ATP:cytidine 5'-phosphotransferase (EC 2.7.1.213, 2.7.1.48), encoded by UKL2. Imported from aragem model, gpr from Uniprot
- Adenosine 5-diphosphate + dCTP + 0.00343365 prot_Q8LAH8 => Adenosine 5-triphosphate + H+, proton + dCDP in the chloroplast. ATP:dCDP phosphotransferase (reversible) (EC 2.7.4.6), encoded by AT4G23900.
- Adenosine 5-triphosphate + Cytidine + 0.053998 prot_Q9FKS0 => Adenosine 5-diphosphate + H+, proton + Cytidine 5-monophosphate in the chloroplast. ATP:cytidine 5'-phosphotransferase (EC 2.7.1.213, 2.7.1.48), encoded by UK/UPRT1. Imported from aragem model, gpr from Uniprot
- Adenosine 5-diphosphate + dCTP + 0.00340394 prot_O64903 => Adenosine 5-triphosphate + H+, proton + dCDP in the chloroplast. ATP:dCDP phosphotransferase (reversible) (EC 2.7.4.6), encoded by NDPK2.
- Adenosine 5-triphosphate + CDP + 0.00342846 prot_O49203 => Adenosine 5-diphosphate + Cytidine triphosphate in the chloroplast. ATP:CDP phosphotransferase (EC 2.7.4.6), encoded by NDPK3.
- Adenosine 5-diphosphate + dUTP + 0.00342846 prot_O49203 => Adenosine 5-triphosphate + dUDP in the chloroplast. ATP:dUDP phosphotransferase (reversible) (EC 2.7.4.6), encoded by NDPK3.
- Adenosine 5-triphosphate + CDP + 0.00692779 prot_F4JPD8 => Adenosine 5-diphosphate + Cytidine triphosphate in the chloroplast. ATP:CDP phosphotransferase (EC 2.7.4.6), encoded by AT4G23895.
- Adenosine 5-diphosphate + dUTP + 0.00343365 prot_Q8LAH8 => Adenosine 5-triphosphate + dUDP in the chloroplast. ATP:dUDP phosphotransferase (reversible) (EC 2.7.4.6), encoded by AT4G23900.
- Adenosine 5-triphosphate + CDP + 0.00343365 prot_Q8LAH8 => Adenosine 5-diphosphate + Cytidine triphosphate in the chloroplast. ATP:CDP phosphotransferase (EC 2.7.4.6), encoded by AT4G23900.
- Adenosine 5-diphosphate + dUTP + 0.00340394 prot_O64903 => Adenosine 5-triphosphate + dUDP in the chloroplast. ATP:dUDP phosphotransferase (reversible) (EC 2.7.4.6), encoded by NDPK2.
- Adenosine 5-triphosphate + CDP + 0.00340394 prot_O64903 => Adenosine 5-diphosphate + Cytidine triphosphate in the chloroplast. ATP:CDP phosphotransferase (EC 2.7.4.6), encoded by NDPK2.
- Adenosine 5-triphosphate + H+, proton + IDP + 0.00692779 prot_F4JPD8 => Adenosine 5-diphosphate + ITP in the chloroplast. ATP:IDP phosphotransferase (EC 2.7.4.6), encoded by AT4G23895.
- Adenosine 5-triphosphate + H+, proton + IDP + 0.00343365 prot_Q8LAH8 => Adenosine 5-diphosphate + ITP in the chloroplast. ATP:IDP phosphotransferase (EC 2.7.4.6), encoded by AT4G23900.
- Adenosine 5-triphosphate + H+, proton + IDP + 0.00340394 prot_O64903 => Adenosine 5-diphosphate + ITP in the chloroplast. ATP:IDP phosphotransferase (EC 2.7.4.6), encoded by NDPK2.
- Adenosine 5-triphosphate + Uridine + 0.0537798 prot_Q9LK34 => Adenosine 5-diphosphate + H+, proton + Uridine 5-phosphate in the chloroplast. ATP:uridine 5'-phosphotransferase (EC 2.7.1.213, 2.7.1.48), encoded by UKL2. Imported from aragem model, gpr from Uniprot
- Adenosine 5-triphosphate + H+, proton + Guanosine + 0.306794 prot_standard => Adenosine 5-diphosphate + GMP in the chloroplast. ATP:guanosine 5'-phosphotransferase (EC 2.7.1.73), no gene assigned. Evidence and GPR from Uniprot or BRENDA
- H2O, water + GMP + 0.306794 prot_standard => Orthophosphate + 2 H+, proton + Guanosine in the chloroplast. guanosine 5'-monophosphate phosphohydrolase (EC 3.1.3.5), no gene assigned. Evidence and GPR from Uniprot or BRENDA
- H2O, water + H+, proton + dCMP + 0.306794 prot_standard => dUMP + Ammonia in the chloroplast. dCMP aminohydrolase (EC 3.5.4.12), no gene assigned. Evidence and GPR from Uniprot or BRENDA
- NADPH + H+, proton + 5,10-Methylenetetrahydrofolate + dUMP + 0.306794 prot_standard => NADP+ + 5,6,7,8-Tetrahydrofolate + dTMP in the chloroplast. 5,10-methylenetetrahydrofolate,NADPH:dUMP C-methyltransferase (EC 2.1.1.148), no gene assigned. Evidence and GPR from Uniprot or BRENDA
- Adenosine 5-triphosphate + H+, proton + dTMP + 0.306794 prot_standard => Adenosine 5-diphosphate + dTDP in the chloroplast. ATP:dTMP phosphotransferase (EC 2.7.4.12, 2.7.4.9), no gene assigned. Imported from aragem model, gpr from Uniprot
- Adenosine 5-triphosphate + H+, proton + dTDP + 0.0486281 prot_O49203 => Adenosine 5-diphosphate + dTTP in the chloroplast. ATP:dTDP phosphotransferase (EC 2.7.4.6), encoded by NDPK3.
- Adenosine 5-triphosphate + H+, proton + dTDP + 0.0487018 prot_Q8LAH8 => Adenosine 5-diphosphate + dTTP in the chloroplast. ATP:dTDP phosphotransferase (EC 2.7.4.6), encoded by AT4G23900.
- Adenosine 5-triphosphate + H+, proton + dTDP + 0.0482804 prot_O64903 => Adenosine 5-diphosphate + dTTP in the chloroplast. ATP:dTDP phosphotransferase (EC 2.7.4.6), encoded by NDPK2.
- Adenosine 5-triphosphate + H+, proton + dGDP + 0.00342846 prot_O49203 => Adenosine 5-diphosphate + dGTP in the chloroplast. ATP:dGDP phosphotransferase (EC 2.7.4.6), encoded by NDPK3.
- Adenosine 5-triphosphate + H+, proton + dGDP + 0.00343365 prot_Q8LAH8 => Adenosine 5-diphosphate + dGTP in the chloroplast. ATP:dGDP phosphotransferase (EC 2.7.4.6), encoded by AT4G23900.
- Adenosine 5-triphosphate + H+, proton + dGDP + 0.00340394 prot_O64903 => Adenosine 5-diphosphate + dGTP in the chloroplast. ATP:dGDP phosphotransferase (EC 2.7.4.6), encoded by NDPK2.
- H2O, water + H+, proton + Cytidine + 0.306794 prot_standard => Uridine + Ammonia in the chloroplast. cytidine aminohydrolase (EC 3.5.4.5), no gene assigned. Evidence and GPR from Uniprot or BRENDA
- Adenosine 5-triphosphate + Uridine + 0.053998 prot_Q9FKS0 => Adenosine 5-diphosphate + H+, proton + Uridine 5-phosphate in the chloroplast. ATP:uridine 5'-phosphotransferase (EC 2.7.1.213, 2.7.1.48), encoded by UK/UPRT1. Imported from aragem model, gpr from Uniprot
- 3 H+, proton + Thioredoxin + Guanosine diphosphate + 0.306794 prot_standard => H2O, water + Thioredoxin disulfide + dGDP in the chloroplast. 2'-deoxyguanosine 5'-diphosphate:oxidized-thioredoxin 2'-oxidoreductase (EC 1.17.4.1), no gene assigned. Evidence and GPR from Uniprot or BRENDA
- H2O, water + Cytidine 5-monophosphate + 0.306794 prot_standard => Orthophosphate + Cytidine in the chloroplast. cytidine-5'-monophosphate phosphohydrolase (EC 3.1.3.5, 3.1.3.91), no gene assigned. Evidence and GPR from Uniprot or BRENDA
- Cytidine + Guanosine triphosphate + 4.70573 prot_Q9LK34 => H+, proton + Cytidine 5-monophosphate + Guanosine diphosphate in the chloroplast. GTP:cytidine 5'-phosphotransferase (EC 2.7.1.48), encoded by UKL2. Imported from aragem model, gpr from Uniprot
- 3 H+, proton + CDP + Thioredoxin + 0.306794 prot_standard => H2O, water + Thioredoxin disulfide + dCDP in the chloroplast. 2'-deoxycytidine diphosphate:oxidized-thioredoxin 2'-oxidoreductase (EC 1.17.4.1), no gene assigned. Evidence and GPR from Uniprot or BRENDA
- H2O, water + Uridine 5-phosphate + 0.306794 prot_standard => Orthophosphate + Uridine in the chloroplast. uridine 5'-monophosphate phosphohydrolase (EC 3.1.3.5), no gene assigned. Evidence and GPR from Uniprot or BRENDA
- Uridine + Guanosine triphosphate + 4.70573 prot_Q9LK34 => H+, proton + Uridine 5-phosphate + Guanosine diphosphate in the chloroplast. GTP:uridine 5'-phosphotransferase (EC 2.7.1.48), encoded by UKL2. Imported from aragem model, gpr from Uniprot
- Adenosine 5-triphosphate + H+, proton + Deoxyuridine + 0.306794 prot_standard => Adenosine 5-diphosphate + dUMP in the chloroplast. ATP:deoxyuridine 5'-phosphotransferase (EC 2.7.1.145, 2.7.1.21), no gene assigned. Imported from aragem model, gpr from Uniprot
- H2O, water + H+, proton + dUTP + 0.306794 prot_standard => Diphosphate, Pyrophosphate + dUMP in the chloroplast. dUTP nucleotidohydrolase (EC 3.6.1.23), no gene assigned. Evidence and GPR from Uniprot or BRENDA
- Adenosine 5-triphosphate + H+, proton + dCDP + 0.0674371 prot_O49203 => Adenosine 5-diphosphate + dCTP in the chloroplast. ATP:dCDP phosphotransferase (EC 2.7.4.6), encoded by NDPK3.
- H2O, water + dCTP + 0.306794 prot_standard => 3 H+, proton + dUTP + Ammonia in the chloroplast. dCTP aminohydrolase (EC 3.5.4.13), no gene assigned. Evidence and GPR from Uniprot or BRENDA
- Adenosine 5-triphosphate + H+, proton + dCDP + 0.0675393 prot_Q8LAH8 => Adenosine 5-diphosphate + dCTP in the chloroplast. ATP:dCDP phosphotransferase (EC 2.7.4.6), encoded by AT4G23900.
- Adenosine 5-triphosphate + H+, proton + dCDP + 0.0669549 prot_O64903 => Adenosine 5-diphosphate + dCTP in the chloroplast. ATP:dCDP phosphotransferase (EC 2.7.4.6), encoded by NDPK2.
- H2O, water + H+, proton + Deoxycytidine + 0.306794 prot_standard => Deoxyuridine + Ammonia in the chloroplast. deoxycytidine aminohydrolase (EC 3.5.4.5), no gene assigned. Evidence and GPR from Uniprot or BRENDA
- Formate + Uridine triphosphate + H+, proton + 0.306794 prot_standard => H2O, water + dUTP + CO2, carbon dioxide in the chloroplast. UTP:formate 2'-oxidoreductase (EC 1.1.98.6), no gene assigned. Evidence and GPR from Uniprot or BRENDA
- H2O, water + Adenosine 5-triphosphate + Glutamine + Xanthosine 5'-phosphate + 0.306794 prot_standard => Adenosine 5-monophosphate + Diphosphate, Pyrophosphate + Glutamate + 2 H+, proton + GMP in the chloroplast. xanthosine-5'-phosphate:L-glutamine amido-ligase (AMP-forming) (EC 6.3.5.2), no gene assigned. Evidence and GPR from Uniprot or BRENDA
- Uridine + Guanosine triphosphate + 4.72483 prot_Q9FKS0 => H+, proton + Uridine 5-phosphate + Guanosine diphosphate in the chloroplast. GTP:uridine 5'-phosphotransferase (EC 2.7.1.48), encoded by UK/UPRT1. Imported from aragem model, gpr from Uniprot
- Cytidine + Guanosine triphosphate + 4.72483 prot_Q9FKS0 => H+, proton + Cytidine 5-monophosphate + Guanosine diphosphate in the chloroplast. GTP:cytidine 5'-phosphotransferase (EC 2.7.1.48), encoded by UK/UPRT1. Imported from aragem model, gpr from Uniprot
- Adenosine 5-triphosphate + dADP + 0.00342846 prot_O49203 => Adenosine 5-diphosphate + dATP in the chloroplast. ATP:dADP phosphotransferase (EC 2.7.4.6), encoded by NDPK3.
- Adenosine 5-triphosphate + dADP + 0.00692779 prot_F4JPD8 => Adenosine 5-diphosphate + dATP in the chloroplast. ATP:dADP phosphotransferase (EC 2.7.4.6), encoded by AT4G23895.
- Adenosine 5-triphosphate + dADP + 0.00343365 prot_Q8LAH8 => Adenosine 5-diphosphate + dATP in the chloroplast. ATP:dADP phosphotransferase (EC 2.7.4.6), encoded by AT4G23900.
- Adenosine 5-triphosphate + dADP + 0.00340394 prot_O64903 => Adenosine 5-diphosphate + dATP in the chloroplast. ATP:dADP phosphotransferase (EC 2.7.4.6), encoded by NDPK2.
- Adenosine 5-triphosphate + Xanthosine 5'-phosphate + Ammonia + 0.306794 prot_standard => Adenosine 5-monophosphate + Diphosphate, Pyrophosphate + 2 H+, proton + GMP in the chloroplast. xanthosine-5'-phosphate:ammonia ligase (AMP-forming) (EC 6.3.5.2), no gene assigned. Evidence and GPR from Uniprot or BRENDA
- Adenosine 5-triphosphate + dUDP + 0.00342846 prot_O49203 => Adenosine 5-diphosphate + dUTP in the chloroplast. ATP:dUDP phosphotransferase (EC 2.7.4.6), encoded by NDPK3.
- Adenosine 5-triphosphate + dUDP + 0.00343365 prot_Q8LAH8 => Adenosine 5-diphosphate + dUTP in the chloroplast. ATP:dUDP phosphotransferase (EC 2.7.4.6), encoded by AT4G23900.
- Adenosine 5-triphosphate + dUDP + 0.00340394 prot_O64903 => Adenosine 5-diphosphate + dUTP in the chloroplast. ATP:dUDP phosphotransferase (EC 2.7.4.6), encoded by NDPK2.
- Uridine diphosphate + Thioredoxin + 0.306794 prot_standard => H2O, water + Thioredoxin disulfide + dUDP in the chloroplast. 2'-deoxyuridine 5'-diphosphate:oxidized-thioredoxin 2'-oxidoreductase (EC 1.17.4.1), no gene assigned. Evidence and GPR from Uniprot or BRENDA
- adenylo-succinate + 2.21322 prot_Q8RY94 => Adenosine 5-monophosphate + Fumarate in the chloroplast. N6-(1,2-dicarboxyethyl)AMP AMP-lyase (fumarate-forming) (EC 4.3.2.2), encoded by AT4G18440.

Genes: AT5G35170, NDPK3, AT4G23895, AT4G23900, NDPK2, AT3G18680, APT1, AT3G06200, UKL2, UK/UPRT1, UPP, AT1G36280, AT4G18440